CoA synthesis in Bacillus atrophaeus UCMB 5137
Subsystem of AGORA2 Bacillus atrophaeus UCMB 5137, a genome-scale metabolic model of Bacillus atrophaeus UCMB 5137, version 2.01. It holds 12 reactions and 23 genes.

1. acyl-carrier protein synthase, EC 2.7.8.7
   apoprotein + CoA => acyl carrier protein + H+ + adenosine 3,5-bismonophosphate(4-)  (cytosol)
   Genes: D068_RS12085
   MetaNetX MNXR81542

2. ATP:Pantothenate 4-Phosphotransferase, EC 2.7.1.33
   ATP + pantetheine <=> ADP + H+ + Pantetheine 4-phosphate  (cytosol)
   Genes: D068_RS09495
   MetaNetX MNXR5843

3. Phosphopantetheine Adenylyltransferase (Ec 2.7.7.3)
   ATP + H+ + Pantetheine 4-phosphate => Dephospho-CoA + Diphosphate  (cytosol)
   Genes: D068_RS05735 or (D068_RS02245 or AAHT65_RS10875)
   MetaNetX MNXR4514

4. Dephospho Coenzyme A Kinase, EC 2.7.1.24
   ATP + Dephospho-CoA => ADP + CoA + H+  (cytosol)
   Genes: D068_RS13090 or WP_010789462.1
   Rhea 18248; KEGG R00130; MetaNetX MNXR97762

5. 2 dehydropantoate formaldehyde lyase 3 methyl 2 oxobutanoate forming
   2-Dehydropantoate <=> 3-methyl-2-oxobutanoate + formaldehyde  (cytosol)
   Genes: D068_RS01260
   MetaNetX MNXR7147

6. 3-methyl-2-oxobutanoate hydroxymethyltransferase, EC 2.1.2.11
   3-methyl-2-oxobutanoate + H2O + 5,10-Methylenetetrahydrofolate => 2-Dehydropantoate + 5,6,7,8-Tetrahydrofolate  (cytosol)
   Genes: (D068_RS08795 or WP_010789038.1) or D068_RS01260
   MetaNetX MNXR3626

7. 2 dehydropantoate 2 reductase, EC 1.1.1.169
   2-Dehydropantoate + H+ + NADPH <=> NADP+ + (R)-Pantoate  (cytosol)
   Genes: (D068_RS13495 or WP_010789401.1) or (WP_010788480.1 or D068_RS05450 or D068_RS05780 or WP_010788525.1 or D068_RS14140 or WP_010789299.1) or (WP_010788480.1 or D068_RS05450 or D068_RS05780 or D068_RS14140 or WP_010788525.1 or WP_010789299.1)
   MetaNetX MNXR1788

8. pantothenate synthase, EC 6.3.2.1
   beta-alanine + ATP + (R)-Pantoate => AMP + H+ + (R)-Pantothenate + Diphosphate  (cytosol)
   Genes: D068_RS08790 or panC
   MetaNetX MNXR4088

9. Pantothenate Kinase, EC 2.7.1.33
   ATP + (R)-Pantothenate => D-4-Phosphopantothenate + ADP + H+  (cytosol)
   Genes: D068_RS09495 or D068_RS09495
   Rhea 16376; KEGG R03018; MetaNetX MNXR103050

10. Phosphopantothenate-Cysteine Ligase, EC 6.3.2.-, 6.3.2.5
   D-4-Phosphopantothenate + ATP + L-cysteine => N-((R)-4-Phosphopantothenoyl)-L-cysteine + AMP + H+ + Diphosphate  (cytosol)
   Genes: D068_RS06075
   Rhea 25159; KEGG R04230; MetaNetX MNXR103120

11. Phosphopantothenoylcysteine Decarboxylase, EC 4.1.1.36
   N-((R)-4-Phosphopantothenoyl)-L-cysteine + H+ => CO2 + Pantetheine 4-phosphate  (cytosol)
   Genes: (D068_RS06075 and D068_RS06075) or (D068_RS14145 or WP_010789298.1)
   Rhea 16796; KEGG R03269; MetaNetX MNXR103098

12. (R)-4-Phosphopantothenate:L-Cysteine Ligase Ec:6.3.2.5
   D-4-Phosphopantothenate + CTP + L-cysteine => N-((R)-4-Phosphopantothenoyl)-L-cysteine + CMP + H+ + Diphosphate  (cytosol)
   Genes: D068_RS06075
   MetaNetX MNXR4400

Genes: D068_RS01260, D068_RS12085, D068_RS13090, WP_010789462.1, D068_RS13495, WP_010789401.1, WP_010788480.1, D068_RS05450, D068_RS05780, WP_010788525.1, D068_RS14140, WP_010789299.1, D068_RS08795, WP_010789038.1, D068_RS08790, panC, D068_RS09495, D068_RS06075, D068_RS14145, WP_010789298.1, D068_RS05735, D068_RS02245, AAHT65_RS10875